Pathway: Biosynthesis of nucleotide sugars - Misgurnus anguillicaudatus (oriental weatherfish)
KEGG pathway manu01250
Organism: Misgurnus anguillicaudatus (oriental weatherfish) (Eukaryotes > Animals > Fishes > Cypriniformes)
Projected from a reference pathway through KEGG orthologs, so not all of it need apply to this organism.
Class: Pathway map

## UDP-GlcNAc biosynthesis, eukaryotes, Fru-6P => UDP-GlcNAc (module M00892, complete in this genome)
1) D-Fructose 6-phosphate => D-Glucosamine 6-phosphate. L-Glutamine + D-Fructose 6-phosphate <=> L-Glutamate + D-Glucosamine 6-phosphate (R00768, EC 2.6.1.16). Catalysed by glutamine---fructose-6-phosphate transaminase (isomerizing): gfpt1 (129414068), gfpt2 (129424037).
2) D-Glucosamine 6-phosphate => N-Acetyl-D-glucosamine 6-phosphate. Acetyl-CoA + D-Glucosamine 6-phosphate <=> CoA + N-Acetyl-D-glucosamine 6-phosphate (R02058, EC 2.3.1.4). Catalysed by glucosamine-phosphate N-acetyltransferase: gnpnat1 (129417313).
3) N-Acetyl-D-glucosamine 6-phosphate <=> N-Acetyl-alpha-D-glucosamine 1-phosphate (R08193, EC 5.4.2.3). Catalysed by phosphoacetylglucosamine mutase: pgm3 (129432667).
4) N-Acetyl-alpha-D-glucosamine 1-phosphate => UDP-N-acetyl-alpha-D-glucosamine. UTP + N-Acetyl-alpha-D-glucosamine 1-phosphate <=> Diphosphate + UDP-N-acetyl-alpha-D-glucosamine (R00416, EC 2.7.7.23). Catalysed by UDP-N-acetylglucosamine/UDP-N-acetylgalactosamine diphosphorylase: uap1l1 (129440236), uap1 (129450761).

## CMP-Neu5Ac/Neu5Gc biosynthesis, animals, UDP-GlcNAc => CMP-Neu5Ac => CMP-Neu5Gc (module M00955, complete in this genome)
1) UDP-N-acetyl-alpha-D-glucosamine => N-Acetyl-D-mannosamine. UDP-N-acetyl-alpha-D-glucosamine + H2O <=> N-Acetyl-D-mannosamine + UDP (R00414, EC 3.2.1.183). Catalysed by bifunctional UDP-N-acetylglucosamine 2-epimerase / N-acetylmannosamine kinase: gne (129444858).
2) N-Acetyl-D-mannosamine => N-Acetyl-D-mannosamine 6-phosphate. ATP + N-Acetyl-D-mannosamine <=> ADP + N-Acetyl-D-mannosamine 6-phosphate (R02705, EC 2.7.1.60). Catalysed by bifunctional UDP-N-acetylglucosamine 2-epimerase / N-acetylmannosamine kinase: gne.
3) N-Acetyl-D-mannosamine 6-phosphate => N-Acetylneuraminate 9-phosphate. Reaction R04435. No gene is listed for this step.
4) N-Acetylneuraminate 9-phosphate => N-Acetylneuraminate. N-Acetylneuraminate 9-phosphate + H2O <=> N-Acetylneuraminate + Orthophosphate (R01805, EC 3.1.3.29). Catalysed by N-acylneuraminate-9-phosphatase: nanp (129415697).
5) N-Acetylneuraminate <=> CMP-N-acetylneuraminate. CTP + N-Acetylneuraminate <=> Diphosphate + CMP-N-acetylneuraminate (R01117, EC 2.7.7.43). Catalysed by N-acylneuraminate/3-deoxy-D-glycero-D-galacto-nononate cytidylyltransferase: cmasa (129432594), 129433134, cmasb (129433748), 129445959.
6) CMP-N-acetylneuraminate <=> CMP-N-glycoloylneuraminate. Reaction R01115. No gene is listed for this step.

## UDP-Glc biosynthesis, Glc => UDP-Glc (module M00549, complete in this genome)
1) alpha-D-Glucose => alpha-D-Glucose 6-phosphate. ATP + alpha-D-Glucose <=> ADP + alpha-D-Glucose 6-phosphate (R01786, EC 2.7.1.1, 2.7.1.2). Catalysed by hexokinase: hkdc1 (129415414), hk1 (129415416), hk2 (129439740); glucokinase: gck (129414448).
2) alpha-D-Glucose 6-phosphate => D-Glucose 1-phosphate. D-Glucose 1-phosphate <=> alpha-D-Glucose 6-phosphate (R00959, EC 5.4.2.2). Catalysed by phosphoglucomutase: 129442701, pgm1 (129450085); phosphoglucomutase / phosphopentomutase: pgm2 (129444763).
3) D-Glucose 1-phosphate => UDP-glucose. UTP + D-Glucose 1-phosphate <=> Diphosphate + UDP-glucose (R00289, EC 2.7.7.9). Catalysed by UTP--glucose-1-phosphate uridylyltransferase: ugp2b (129417505), ugp2a (129444102).

## GDP-Man biosynthesis, Man => GDP-Man (module M01015, complete in this genome)
1) D-Mannose => D-Mannose 6-phosphate. ATP + D-Mannose <=> ADP + D-Mannose 6-phosphate (R01326, EC 2.7.1.1). Catalysed by hexokinase: hkdc1, hk1, hk2.
2) D-Mannose 6-phosphate <=> D-Mannose 1-phosphate (R01818, EC 5.4.2.8). Catalysed by phosphomannomutase: 129436839, pmm2 (129445011).
3) D-Mannose 1-phosphate => GDP-mannose. GTP + D-Mannose 1-phosphate <=> Diphosphate + GDP-mannose (R00885, EC 2.7.7.13). Catalysed by mannose-1-phosphate guanylyltransferase: gmppab (129451108), gmppaa (129451911), gmppb (129453837).

## UDP-Gal biosynthesis, Gal => UDP-Gal (module M00554, complete in this genome)
1) alpha-D-Galactose => alpha-D-Galactose 1-phosphate. ATP + alpha-D-Galactose <=> ADP + alpha-D-Galactose 1-phosphate (R01092, EC 2.7.1.6). Catalysed by galactokinase: galk1 (129420397).
2) alpha-D-Galactose 1-phosphate => UDP-alpha-D-galactose. UDP-glucose + alpha-D-Galactose 1-phosphate <=> D-Glucose 1-phosphate + UDP-alpha-D-galactose (R00955, EC 2.7.7.12). Catalysed by UDPglucose--hexose-1-phosphate uridylyltransferase: galt (129447389).

## GDP-L-Fuc biosynthesis, GDP-Man => GDP-L-Fuc (module M01016, complete in this genome)
1) GDP-mannose => GDP-4-dehydro-6-deoxy-D-mannose. GDP-mannose <=> GDP-4-dehydro-6-deoxy-D-mannose + H2O (R00888, EC 4.2.1.47). Catalysed by GDPmannose 4,6-dehydratase: gmds (129429850).
2) GDP-4-dehydro-6-deoxy-D-mannose => GDP-L-fucose. GDP-L-fucose + NADP+ <=> GDP-4-dehydro-6-deoxy-D-mannose + NADPH + H+ (R05692, EC 1.1.1.271). Catalysed by GDP-L-fucose synthase: 129429753.

## GDP-L-Fuc biosynthesis, L-Fuc => GDP-L-Fuc (module M01001, complete in this genome)
1) L-Fucose => L-Fucose 1-phosphate. ATP + L-Fucose <=> ADP + L-Fucose 1-phosphate (R03161, EC 2.7.1.52). Catalysed by fucokinase: fcsk (129434480).
2) L-Fucose 1-phosphate => GDP-L-fucose. GTP + L-Fucose 1-phosphate <=> Diphosphate + GDP-L-fucose (R01951, EC 2.7.7.30). Catalysed by fucose-1-phosphate guanylyltransferase: fpgt (129413898).

## UDP-Xyl/L-Ara biosynthesis, UDP-Glc => UDP-Xyl => UDP-L-Ala (module M00997, partly present)
1) UDP-glucose => UDP-glucuronate. UDP-glucose + H2O + 2 NAD+ <=> UDP-glucuronate + 2 NADH + 2 H+ (R00286, EC 1.1.1.22). Catalysed by UDPglucose 6-dehydrogenase: ugdh (129444637).
2) UDP-glucuronate => UDP-D-xylose. UDP-glucuronate <=> UDP-D-xylose + CO2 (R01384, EC 4.1.1.35). Catalysed by UDP-glucuronate decarboxylase: uxs1 (129451477).
3) UDP-D-xylose <=> UDP-L-arabinose. Reaction R01473. No gene is listed for this step.

## UDP-GlcA biosynthesis, myo-inositol => GlcA => UDP-GlcA (module M00994, partly present)
1) myo-Inositol => D-Glucuronate. myo-Inositol + Oxygen <=> D-Glucuronate + H2O (R01184, EC 1.13.99.1). Catalysed by inositol oxygenase: miox (129418926).
2) D-Glucuronate => D-Glucuronate 1-phosphate. ATP + D-Glucuronate <=> ADP + D-Glucuronate 1-phosphate (R01476, EC 2.7.1.43). Catalysed by glucuronokinase: gkup (129437965).
3) D-Glucuronate 1-phosphate => UDP-glucuronate. Reaction R01381. No gene is listed for this step.

## Further reactions
* dTDP-glucose => dTDP-4-oxo-6-deoxy-D-glucose. dTDP-glucose <=> dTDP-4-oxo-6-deoxy-D-glucose + H2O (R06513, EC 4.2.1.46). Catalysed by dTDP-glucose 4,6-dehydratase: 141365778.
* D-Fructose 6-phosphate <=> D-Mannose 6-phosphate. D-Mannose 6-phosphate <=> D-Fructose 6-phosphate (R00772, EC 5.3.1.8). Catalysed by mannose-6-phosphate isomerase: mpi (129433831).
* N-Acetyl-alpha-D-galactosamine 1-phosphate => UDP-N-acetyl-D-galactosamine. UTP + N-Acetyl-alpha-D-galactosamine 1-phosphate <=> Diphosphate + UDP-N-acetyl-D-galactosamine (R10183, EC 2.7.7.83). Catalysed by UDP-N-acetylglucosamine/UDP-N-acetylgalactosamine diphosphorylase: uap1l1, uap1.
* 3-Deoxy-D-glycero-D-galacto-non-2-ulopyranosonate => CMP-3-deoxy-D-glycero-D-galacto-non-2-ulopyranosonate. CTP + 3-Deoxy-D-glycero-D-galacto-non-2-ulopyranosonate <=> Diphosphate + CMP-3-deoxy-D-glycero-D-galacto-non-2-ulopyranosonate (R11441, EC 2.7.7.92). Catalysed by N-acylneuraminate/3-deoxy-D-glycero-D-galacto-nononate cytidylyltransferase: cmasa, 129433134, cmasb, 129445959.
* N-Acetyl-D-glucosamine => N-Acetyl-D-glucosamine 6-phosphate. ATP + N-Acetyl-D-glucosamine <=> ADP + N-Acetyl-D-glucosamine 6-phosphate (R01201, EC 2.7.1.59). Catalysed by N-acetylglucosamine kinase: nagk (129449051).
* UDP-glucose <=> UDP-alpha-D-galactose (R00291, EC 5.1.3.2). Catalysed by UDP-glucose 4-epimerase: gale (129418271).
* alpha-D-Glucose 6-phosphate <=> D-Fructose 6-phosphate (R13199, EC 5.3.1.9). Catalysed by glucose-6-phosphate isomerase: gpib (129419670), gpia (129433846).
* D-Fructose => D-Fructose 6-phosphate. ATP + D-Fructose <=> ADP + D-Fructose 6-phosphate (R00760, EC 2.7.1.1). Catalysed by hexokinase: hkdc1, hk1, hk2.
* D-Glucosamine => D-Glucosamine 6-phosphate. ATP + D-Glucosamine <=> ADP + D-Glucosamine 6-phosphate (R01961, EC 2.7.1.1). Catalysed by hexokinase: hkdc1, hk1, hk2.
* N-Acetyl-D-galactosamine => N-Acetyl-alpha-D-galactosamine 1-phosphate. N-Acetyl-D-galactosamine + ATP <=> N-Acetyl-alpha-D-galactosamine 1-phosphate + ADP (R08967, EC 2.7.1.157). Catalysed by N-acetylgalactosamine kinase: galk2 (129433460).

## Modules complete in this genome
* UDP-Glc biosynthesis, Glc => UDP-Glc (M00549)
* UDP-Gal biosynthesis, Gal => UDP-Gal (M00554)
* UDP-GlcNAc biosynthesis, eukaryotes, Fru-6P => UDP-GlcNAc (M00892)
* CMP-Neu5Ac/Neu5Gc biosynthesis, animals, UDP-GlcNAc => CMP-Neu5Ac => CMP-Neu5Gc (M00955)
* GDP-L-Fuc biosynthesis, GDP-Man => GDP-L-Fuc (M01016)
* UDP-GlcNAc biosynthesis, GlcNAc => UDP-GlcNAc (M01003)
* GDP-Man biosynthesis, Man => GDP-Man (M01015)
* GDP-L-Fuc biosynthesis, L-Fuc => GDP-L-Fuc (M01001)
* GDP-Man biosynthesis, Fru-6P => GDP-Man (M01000)
